cleanWorkspace (franciscozorrilla/Chalmers-iGEM2018): Arachidonic acid metabolism
Organism: an organism or community that the file does not name
66 reactions.

1. HMR_0992, EC 1.14.14.1
   11,12,15-THETA <-> 15H-11,12-EETA + water  (system)

2. HMR_0991, EC 1.14.14.1
   15(S)-HPETE <-> 15H-11,12-EETA  (system)

3. HMR_0994, EC 1.14.14.1
   11,14,15-THETA <-> 11h-14,15-EETA + water  (system)

4. HMR_0993, EC 1.14.14.1
   11h-14,15-EETA <-> 15(S)-HPETE  (system)

5. HMR_0988, EC 1.11.1.9
   15(S)-HPETE + 2 GSH -> 15(S)-HETE + GSSG + water  (system)

6. HMR_0990, EC 1.1.1.184, 1.1.1.232
   15(S)-HETE + NAD+ -> 15-oxoETE + H+ + NADH  (system)

7. HMR_1010, EC 1.13.11.31
   14,15-DiHETE <-> 15(S)-HPETE  (system)

8. HMR_1015, EC 1.13.11.34
   15(S)-HPETE + oxygen -> 5,6-epoxytetraene + H2O2  (system)

9. HMR_1020, EC 3.3.2.10, 3.3.2.9
   5,6-epoxytetraene + water -> lipoxin B4  (system)

10. HMR_1025, EC 3.3.2.10, 3.3.2.9
   5,6-epoxytetraene + water -> lipoxin A4  (system)

11. HMR_1013, EC 1.13.11.34
   14,15-DiHETE + 2 H+ + oxygen -> water + lipoxin B4  (system)

12. HMR_3015, EC 3.1.2.2, 3.1.2.22
   arachidonyl-CoA + water -> arachidonate + CoA  (system)

13. HMR_0931, EC 1.14.14.1
   arachidonate + H+ + NADPH + oxygen -> 7-HETE + water + NADP+  (system)

14. HMR_0932, EC 1.14.14.1
   arachidonate + H+ + NADPH + oxygen -> 8-HETE + water + NADP+  (system)

15. HMR_0933, EC 1.14.14.1
   arachidonate + H+ + NADPH + oxygen -> 9-HETE + water + NADP+  (system)

16. HMR_0934, EC 1.14.14.1
   arachidonate + H+ + NADPH + oxygen -> 10-HETE + water + NADP+  (system)

17. HMR_0935, EC 1.14.14.1
   arachidonate + H+ + NADPH + oxygen -> 11-HETE + water + NADP+  (system)

18. HMR_0936, EC 1.14.14.1
   arachidonate + H+ + NADPH + oxygen -> 13-HETE + water + NADP+  (system)

19. HMR_0937, EC 1.14.14.1
   arachidonate + H+ + NADPH + oxygen -> 16(R)-HETE + water + NADP+  (system)

20. HMR_0938, EC 1.14.14.1
   arachidonate + H+ + NADPH + oxygen -> 17-HETE + water + NADP+  (system)

21. HMR_0939, EC 1.14.14.1
   arachidonate + H+ + NADPH + oxygen -> 18-HETE + water + NADP+  (system)

22. HMR_0940, EC 1.14.14.1
   arachidonate + H+ + NADPH + oxygen -> 19(S)-HETE + water + NADP+  (system)

23. Unspecific Monooxygenase, EC 1.14.14.1
   arachidonate + H+ + NADPH + oxygen -> 5,6-EET + water + NADP+  (system)

24. HMR_0945, EC 3.3.2.9, 3.3.2.10
   5,6-EET + water -> 5,6-DHET  (system)

25. HMR_0943, EC 1.14.14.1
   arachidonate + FADH2 + oxygen -> 5,6-EET + FAD + water  (system)

26. Unspecific Monooxygenase, EC 1.14.14.1
   arachidonate + H+ + NADPH + oxygen -> 8,9-EET + water + NADP+  (system)

27. HMR_0949, EC 3.3.2.9, 3.3.2.10
   8,9-EET + water -> 8,9-DHET  (system)

28. HMR_0947, EC 1.14.14.1
   arachidonate + FADH2 + oxygen -> 8,9-EET + FAD + water  (system)

29. HMR 0950, EC 1.14.14.1
   arachidonate + H+ + NADPH + oxygen -> 11,12-EET + water + NADP+  (system)

30. HMR_0953, EC 3.3.2.9, 3.3.2.10
   11,12-EET + water -> 11,12-DHET  (system)

31. HMR_1065, EC 1.1.1.35, 1.3.3.6, 2.3.1.154, 2.3.1.16, 3.1.2.2, 4.2.1.17, 5.1.99.4
   11,12-EET + ATP + CoA + H+ + 2 water + NAD+ + oxygen -> 9,10-epoxy-(6Z,12Z)-octadecadienoic acid + acetyl-CoA + AMP + H2O2 + NADH + PPi  (system)

32. HMR_1066, EC 1.1.1.35, 1.3.3.6, 2.3.1.154, 2.3.1.16, 3.1.2.2, 4.2.1.17, 5.1.99.4
   9,10-epoxy-(6Z,12Z)-octadecadienoic acid + ATP + CoA + 2 water + NAD+ + oxygen -> 7,8-epoxy-(4Z,10Z)-hexadecadienoic acid + acetyl-CoA + AMP + H+ + H2O2 + NADH + PPi  (system)

33. HMR_1067, EC 1.1.1.35, 1.3.3.6, 2.3.1.154, 2.3.1.16, 3.1.2.2, 4.2.1.17, 5.1.99.4
   7,8-epoxy-(4Z,10Z)-hexadecadienoic acid + ATP + CoA + H+ + 2 water + NAD+ + oxygen -> 5,6-epoxy-(8Z)-tetradecenoic acid + acetyl-CoA + AMP + H2O2 + NADH + PPi  (system)

34. HMR_0951, EC 1.14.14.1
   arachidonate + FADH2 + oxygen -> 11,12-EET + FAD + water  (system)

35. HMR 0954, EC 1.14.14.1
   arachidonate + H+ + NADPH + oxygen -> 14,15-EET + water + NADP+  (system)

36. HMR_0957, EC 3.3.2.9, 3.3.2.10
   14,15-EET + water -> 14,15-DHET  (system)

37. HMR_1068, EC 1.1.1.35, 1.3.3.6, 2.3.1.154, 2.3.1.16, 3.1.2.2, 4.2.1.17, 5.1.99.4
   14,15-EET + ATP + CoA + H+ + 2 water + NAD+ + oxygen -> 12,13-epoxy-(6Z,9Z)-octadecadienoic acid + acetyl-CoA + AMP + H2O2 + NADH + PPi  (system)

38. HMR_1069, EC 1.1.1.35, 1.3.3.6, 2.3.1.154, 2.3.1.16, 3.1.2.2, 4.2.1.17, 5.1.99.4
   12,13-epoxy-(6Z,9Z)-octadecadienoic acid + ATP + CoA + 2 water + NAD+ + oxygen -> 10,11-epoxy-(4Z,7Z)-hexadecadienoic acid + acetyl-CoA + AMP + H+ + H2O2 + NADH + PPi  (system)

39. HMR_1070, EC 1.1.1.35, 1.3.3.6, 2.3.1.154, 2.3.1.16, 3.1.2.2, 4.2.1.17, 5.1.99.4
   10,11-epoxy-(4Z,7Z)-hexadecadienoic acid + ATP + CoA + H+ + 2 water + NAD+ + oxygen -> 8,9-epoxy-(5Z)-tetradecenoic acid + acetyl-CoA + AMP + H2O2 + NADH + PPi  (system)

40. HMR_0955, EC 1.14.14.1
   arachidonate + FADH2 + oxygen -> 14,15-EET + FAD + water  (system)

41. HMR_0958, EC 1.13.11.34
   arachidonate + oxygen -> 5(S)-HPETE  (system)

42. HMR_0959, EC 1.13.11.34
   5(S)-HPETE -> water + leukotriene A4  (system)

43. Glutathione Peroxidase, EC 1.11.1.9
   5(S)-HPETE + 2 GSH -> 5(S)-HETE + GSSG + water  (system)

44. HMR_0964, EC 1.13.11.31
   5(S)-HETE + 2 H+ + oxygen -> water + leukotriene B4  (system)

45. HMR_0969, EC 1.14.13.30
   5(S)-HETE + H+ + NADPH + oxygen -> 20-hydroxy-5S-HETE + water + NADP+  (system)

46. HMR_0971, EC 1.13.11.34
   5(S)-HETE + 2 H+ + oxygen -> 5,15-DiHETE + water  (system)

47. HMR_0973, EC 1.1.1.184, 1.1.1.232
   5(S)-HETE + NAD+ -> 5-oxo-ETE + H+ + NADH  (system)

48. HMR_0976, EC 1.13.11.31
   5-oxo-ETE + 2 H+ + oxygen -> 5-oxo-12-HETE + water  (system)

49. HMR 0979
   5-oxo-12-HETE <-> 5-oxo-6-trans-LTB4  (system)

50. Carbonyl Reductase (NADPH), EC 1.1.1.184
   5-oxo-12-HETE + H+ + NADPH -> 5,12-DiHETE + NADP+  (system)

51. Leukotriene-B4 20-Monooxygenase, EC 1.14.13.30
   5,12-DiHETE + H+ + NADPH + oxygen -> 5,12,20-TriHETE + water + NADP+  (system)

52. HMR_0983, EC 1.13.11.33
   arachidonate + oxygen -> 15(S)-HPETE  (system)

53. HMR_0995, EC 1.14.99.1
   arachidonate + H+ + NADPH + oxygen -> 15(R)-HETE + water + NADP+  (system)

54. HMR_0998, EC 1.13.11.34
   15(R)-HETE + oxygen -> (5S,6S)-epoxy-(15R)-hydroxy-ETE + water  (system)

55. HMR_1002, EC 3.3.2.10, 3.3.2.9
   (5S,6S)-epoxy-(15R)-hydroxy-ETE + water -> 15-epi-lipoxin A4  (system)

56. HMR_1006, EC 3.3.2.10, 3.3.2.9
   (5S,6S)-epoxy-(15R)-hydroxy-ETE + water -> 15-epi-lipoxin B4  (system)

57. HMR_1029, EC 1.13.11.31
   arachidonate + oxygen -> 12(S)-HPETE  (system)

58. Arachidonate 12-Lipoxygenase, EC 1.13.11.31
   12(S)-HPETE + 2 GSH -> 12(S)-HETE + GSSG + water  (system)

59. HMR_1040, EC 1.1.1.184, 1.1.1.232
   12(S)-HETE + NAD+ -> 12-oxoETE + H+ + NADH  (system)

60. HMR_1071, EC 1.14.13.30
   12(S)-HETE + H+ + NADPH + oxygen -> 12,20-diHETE + water + NADP+  (system)

61. HMR_1074, EC 1.3.1.-
   12(S)-HETE + H+ + NADPH -> 12-hetre + NADP+  (system)

62. HMR_1075, EC 1.13.11.34
   12(S)-HETE + 2 H+ + oxygen -> water + leukotriene B4  (system)

63. HMR_1043, EC 1.11.1.9
   12(S)-HPETE <-> hepoxilin A3  (system)

64. HMR_1050, EC 2.5.1.18
   GSH + hepoxilin A3 -> hepoxilin A3-c  (system)

65. HMR_1055, EC 3.3.2.10, 3.3.2.9
   water + hepoxilin A3 -> trioxilin A3  (system)

66. HMR_1059, EC 1.14.13.30
   H+ + hepoxilin A3 + NADPH + oxygen -> 20-OH-hepoxilin A3 + water + NADP+  (system)